Biosynthesis of secondary metabolites - Dissulfurimicrobium hydrothermale (part 1 of 2)
KEGG pathway dhr01110
Organism: Dissulfurimicrobium hydrothermale (Prokaryotes > Bacteria > Deltaproteobacteria > Dissulfurimicrobium)
Projected from a reference pathway through KEGG orthologs, so not all of it need apply to this organism.
Class: Pathway map

Valine/isoleucine biosynthesis, pyruvate => valine / 2-oxobutanoate => isoleucine (module M00019, complete in this genome):
(1) Pyruvate <=> (S)-2-Acetolactate. (S)-2-Acetolactate + CO2 <=> 2 Pyruvate (R00226, EC 2.2.1.6). Catalysed by acetolactate synthase I/II/III large subunit: ilvB (LGS26_03785); acetolactate synthase I/III small subunit: ilvN (LGS26_03790).
(2) (S)-2-Acetolactate <=> 3-Hydroxy-3-methyl-2-oxobutanoic acid (R05071, EC 1.1.1.86). Catalysed by ketol-acid reductoisomerase: ilvC (LGS26_03795).
(3) 3-Hydroxy-3-methyl-2-oxobutanoic acid <=> (R)-2,3-Dihydroxy-3-methylbutanoate. (R)-2,3-Dihydroxy-3-methylbutanoate + NADP+ <=> 3-Hydroxy-3-methyl-2-oxobutanoic acid + NADPH + H+ (R04440, EC 1.1.1.86). Catalysed by ketol-acid reductoisomerase: ilvC.
* Alternative to steps 2-3: (S)-2-Acetolactate => (R)-2,3-Dihydroxy-3-methylbutanoate. (R)-2,3-Dihydroxy-3-methylbutanoate + NADP+ <=> (S)-2-Acetolactate + NADPH + H+ (R04439, EC 1.1.1.86). Catalysed by ketol-acid reductoisomerase: ilvC.
(4) (R)-2,3-Dihydroxy-3-methylbutanoate <=> 3-Methyl-2-oxobutanoic acid. (R)-2,3-Dihydroxy-3-methylbutanoate <=> 3-Methyl-2-oxobutanoic acid + H2O (R04441, EC 4.2.1.9). Catalysed by dihydroxy-acid dehydratase: ilvD (LGS26_07505).
(5) 3-Methyl-2-oxobutanoic acid <=> L-Valine. L-Valine + 2-Oxoglutarate <=> 3-Methyl-2-oxobutanoic acid + L-Glutamate (R01214, EC 2.6.1.42). Catalysed by branched-chain amino acid aminotransferase: LGS26_01810.
(6) New starting compound: 2-Oxobutanoate <=> (S)-2-Aceto-2-hydroxybutanoate. Pyruvate + 2-Oxobutanoate <=> (S)-2-Aceto-2-hydroxybutanoate + CO2 (R08648, EC 2.2.1.6). Catalysed by acetolactate synthase I/II/III large subunit: ilvB; acetolactate synthase I/III small subunit: ilvN.
(7) (S)-2-Aceto-2-hydroxybutanoate <=> (R)-3-Hydroxy-3-methyl-2-oxopentanoate (R05069, EC 1.1.1.86). Catalysed by ketol-acid reductoisomerase: ilvC.
(8) (R)-3-Hydroxy-3-methyl-2-oxopentanoate <=> (R)-2,3-Dihydroxy-3-methylpentanoate. (R)-2,3-Dihydroxy-3-methylpentanoate + NADP+ <=> (R)-3-Hydroxy-3-methyl-2-oxopentanoate + NADPH + H+ (R05068, EC 1.1.1.86). Catalysed by ketol-acid reductoisomerase: ilvC.
(9) (R)-2,3-Dihydroxy-3-methylpentanoate <=> (S)-3-Methyl-2-oxopentanoic acid. (R)-2,3-Dihydroxy-3-methylpentanoate <=> (S)-3-Methyl-2-oxopentanoic acid + H2O (R05070, EC 4.2.1.9). Catalysed by dihydroxy-acid dehydratase: ilvD.
(10) (S)-3-Methyl-2-oxopentanoic acid <=> L-Isoleucine. L-Isoleucine + 2-Oxoglutarate <=> (S)-3-Methyl-2-oxopentanoic acid + L-Glutamate (R02199, EC 2.6.1.42). Catalysed by branched-chain amino acid aminotransferase: LGS26_01810.

Lysine biosynthesis, DAP aminotransferase pathway, aspartate => lysine (module M00527, complete in this genome):
(1) L-Aspartate <=> 4-Phospho-L-aspartate. ATP + L-Aspartate <=> ADP + 4-Phospho-L-aspartate (R00480, EC 2.7.2.4). Catalysed by aspartate kinase: LGS26_08790.
(2) 4-Phospho-L-aspartate <=> L-Aspartate 4-semialdehyde. L-Aspartate 4-semialdehyde + Orthophosphate + NADP+ <=> 4-Phospho-L-aspartate + NADPH + H+ (R02291, EC 1.2.1.11). Catalysed by aspartate-semialdehyde dehydrogenase: LGS26_03830.
(3) L-Aspartate 4-semialdehyde <=> (2S,4S)-4-Hydroxy-2,3,4,5-tetrahydrodipicolinate. L-Aspartate 4-semialdehyde + Pyruvate <=> (2S,4S)-4-Hydroxy-2,3,4,5-tetrahydrodipicolinate + H2O (R10147, EC 4.3.3.7). Catalysed by 4-hydroxy-tetrahydrodipicolinate synthase: dapA (LGS26_04615).
(4) (2S,4S)-4-Hydroxy-2,3,4,5-tetrahydrodipicolinate <=> 2,3,4,5-Tetrahydrodipicolinate. 2,3,4,5-Tetrahydrodipicolinate + NAD+ + H2O <=> (2S,4S)-4-Hydroxy-2,3,4,5-tetrahydrodipicolinate + NADH + H+ (R04198, EC 1.17.1.8). Catalysed by 4-hydroxy-tetrahydrodipicolinate reductase: dapB (LGS26_04620). Alternatively: 2,3,4,5-Tetrahydrodipicolinate + NADP+ + H2O <=> (2S,4S)-4-Hydroxy-2,3,4,5-tetrahydrodipicolinate + NADPH + H+ (R04199, EC 1.17.1.8). Catalysed by 4-hydroxy-tetrahydrodipicolinate reductase: dapB.
(5) 2,3,4,5-Tetrahydrodipicolinate <=> LL-2,6-Diaminoheptanedioate. LL-2,6-Diaminoheptanedioate + 2-Oxoglutarate <=> 2,3,4,5-Tetrahydrodipicolinate + L-Glutamate + H2O (R07613, EC 2.6.1.83). Catalysed by LL-diaminopimelate aminotransferase: LGS26_04630.
(6) LL-2,6-Diaminoheptanedioate <=> meso-2,6-Diaminoheptanedioate (R02735, EC 5.1.1.7). Catalysed by diaminopimelate epimerase: dapF (LGS26_09135).
(7) meso-2,6-Diaminoheptanedioate <=> L-Lysine. meso-2,6-Diaminoheptanedioate <=> L-Lysine + CO2 (R00451, EC 4.1.1.20). Catalysed by diaminopimelate decarboxylase: lysA (LGS26_09130).

Shikimate pathway, phosphoenolpyruvate + erythrose-4P => chorismate (module M00022, complete in this genome):
(1) Phosphoenolpyruvate + D-Erythrose 4-phosphate <=> 2-Dehydro-3-deoxy-D-arabino-heptonate 7-phosphate. Phosphoenolpyruvate + D-Erythrose 4-phosphate + H2O <=> 2-Dehydro-3-deoxy-D-arabino-heptonate 7-phosphate + Orthophosphate (R01826, EC 2.5.1.54). Catalysed by 3-deoxy-7-phosphoheptulonate synthase: LGS26_03410.
(2) 2-Dehydro-3-deoxy-D-arabino-heptonate 7-phosphate <=> 3-Dehydroquinate. 2-Dehydro-3-deoxy-D-arabino-heptonate 7-phosphate <=> 3-Dehydroquinate + Orthophosphate (R03083, EC 4.2.3.4). Catalysed by 3-dehydroquinate synthase: aroB (LGS26_05090).
(3) 3-Dehydroquinate <=> 3-Dehydroshikimate. 3-Dehydroquinate <=> 3-Dehydroshikimate + H2O (R03084, EC 4.2.1.10). Catalysed by 3-dehydroquinate dehydratase I: aroD (LGS26_00700).
(4) 3-Dehydroshikimate <=> Shikimate. Shikimate + NADP+ <=> 3-Dehydroshikimate + NADPH + H+ (R02413, EC 1.1.1.25). Catalysed by shikimate dehydrogenase: LGS26_02000.
(5) Shikimate <=> Shikimate 3-phosphate. ATP + Shikimate <=> ADP + Shikimate 3-phosphate (R02412, EC 2.7.1.71). Catalysed by shikimate kinase: LGS26_02695.
(6) Shikimate 3-phosphate <=> 5-O-(1-Carboxyvinyl)-3-phosphoshikimate. Phosphoenolpyruvate + Shikimate 3-phosphate <=> Orthophosphate + 5-O-(1-Carboxyvinyl)-3-phosphoshikimate (R03460, EC 2.5.1.19). Catalysed by 3-phosphoshikimate 1-carboxyvinyltransferase: aroA (LGS26_02690).
(7) 5-O-(1-Carboxyvinyl)-3-phosphoshikimate <=> Chorismate. 5-O-(1-Carboxyvinyl)-3-phosphoshikimate <=> Chorismate + Orthophosphate (R01714, EC 4.2.3.5). Catalysed by chorismate synthase: aroC (LGS26_02700).

Tryptophan biosynthesis, chorismate => tryptophan (module M00023, complete in this genome):
(1) Chorismate <=> Anthranilate. Chorismate + Ammonia <=> Anthranilate + Pyruvate + H2O (R00985, EC 4.1.3.27). Catalysed by anthranilate synthase component I: trpE (LGS26_07275); anthranilate synthase component II: LGS26_07270. Alternatively: Chorismate + L-Glutamine <=> Anthranilate + Pyruvate + L-Glutamate (R00986, EC 4.1.3.27). Catalysed by anthranilate synthase component I: trpE; anthranilate synthase component II: LGS26_07270.
(2) Anthranilate <=> N-(5-Phospho-D-ribosyl)anthranilate. N-(5-Phospho-D-ribosyl)anthranilate + Diphosphate <=> Anthranilate + 5-Phospho-alpha-D-ribose 1-diphosphate (R01073, EC 2.4.2.18). Catalysed by anthranilate phosphoribosyltransferase: trpD (LGS26_07265).
(3) N-(5-Phospho-D-ribosyl)anthranilate <=> 1-(2-Carboxyphenylamino)-1-deoxy-D-ribulose 5-phosphate (R03509, EC 5.3.1.24). Catalysed by phosphoribosylanthranilate isomerase: LGS26_07255.
(4) 1-(2-Carboxyphenylamino)-1-deoxy-D-ribulose 5-phosphate <=> Indoleglycerol phosphate. 1-(2-Carboxyphenylamino)-1-deoxy-D-ribulose 5-phosphate <=> Indoleglycerol phosphate + CO2 + H2O (R03508, EC 4.1.1.48). Catalysed by indole-3-glycerol phosphate synthase: trpC (LGS26_07260).
(5) Indoleglycerol phosphate <=> L-Tryptophan. L-Serine + Indoleglycerol phosphate <=> L-Tryptophan + D-Glyceraldehyde 3-phosphate + H2O (R02722, EC 4.2.1.20). Catalysed by tryptophan synthase alpha chain: trpA (LGS26_07245); tryptophan synthase beta chain: trpB (LGS26_07250); tryptophan synthase beta chain: LGS26_07820.

Pantothenate biosynthesis, valine/L-aspartate => pantothenate (module M00119, complete in this genome):
(1) L-Valine <=> 3-Methyl-2-oxobutanoic acid. Reaction R01214 (LGS26_01810), as in step 5 of module M00019.
(2) 3-Methyl-2-oxobutanoic acid <=> 2-Dehydropantoate. 5,10-Methylenetetrahydrofolate + 3-Methyl-2-oxobutanoic acid + H2O <=> Tetrahydrofolate + 2-Dehydropantoate (R01226, EC 2.1.2.11). Catalysed by 3-methyl-2-oxobutanoate hydroxymethyltransferase: panB (LGS26_06600).
(3) 2-Dehydropantoate <=> (R)-Pantoate. (R)-Pantoate + NADP+ <=> 2-Dehydropantoate + NADPH + H+ (R02472, EC 1.1.1.169). Catalysed by 2-dehydropantoate 2-reductase: LGS26_07750.
(4) New starting compound: L-Aspartate <=> beta-Alanine. L-Aspartate <=> beta-Alanine + CO2 (R00489, EC 4.1.1.11). Catalysed by aspartate 1-decarboxylase: LGS26_06510.
(5) (R)-Pantoate + beta-Alanine <=> Pantothenate. ATP + (R)-Pantoate + beta-Alanine <=> AMP + Diphosphate + Pantothenate (R02473, EC 6.3.2.1). Catalysed by pantoate--beta-alanine ligase: panC (LGS26_06515).

Leucine biosynthesis, 2-oxoisovalerate => 2-oxoisocaproate (module M00432, complete in this genome):
(1) 3-Methyl-2-oxobutanoic acid + Acetyl-CoA <=> alpha-Isopropylmalate. alpha-Isopropylmalate + CoA <=> Acetyl-CoA + 3-Methyl-2-oxobutanoic acid + H2O (R01213, EC 2.3.3.13). Catalysed by 2-isopropylmalate synthase: LGS26_03810, cimA (LGS26_08795).
(2) alpha-Isopropylmalate <=> (2R,3S)-3-Isopropylmalate. alpha-Isopropylmalate <=> 2-Isopropylmaleate + H2O (R03968, EC 4.2.1.33). Catalysed by 3-isopropylmalate/(R)-2-methylmalate dehydratase large subunit: leuC (LGS26_03815); 3-isopropylmalate/(R)-2-methylmalate dehydratase small subunit: LGS26_03820. Then: (2R,3S)-3-Isopropylmalate <=> 2-Isopropylmaleate + H2O (R04001, EC 4.2.1.33). Catalysed by 3-isopropylmalate/(R)-2-methylmalate dehydratase large subunit: leuC; 3-isopropylmalate/(R)-2-methylmalate dehydratase small subunit: LGS26_03820.
(3) (2R,3S)-3-Isopropylmalate => 4-Methyl-2-oxopentanoate. (2R,3S)-3-Isopropylmalate + NAD+ <=> (2S)-2-Isopropyl-3-oxosuccinate + NADH + H+ (R04426, EC 1.1.1.85). Catalysed by 3-isopropylmalate dehydrogenase: LGS26_03825. Then: 4-Methyl-2-oxopentanoate + CO2 <=> (2S)-2-Isopropyl-3-oxosuccinate (R01652). Non-enzymatic.

dTDP-L-Rha biosynthesis, Glc-1P => dTDP-L-Rha (module M00793, complete in this genome):
(1) D-Glucose 1-phosphate <=> dTDP-glucose. dTTP + D-Glucose 1-phosphate <=> Diphosphate + dTDP-glucose (R02328, EC 2.7.7.24). Catalysed by glucose-1-phosphate thymidylyltransferase: rfbA (LGS26_02320).
(2) dTDP-glucose <=> dTDP-4-oxo-6-deoxy-D-glucose. dTDP-glucose <=> dTDP-4-oxo-6-deoxy-D-glucose + H2O (R06513, EC 4.2.1.46). Catalysed by dTDP-glucose 4,6-dehydratase: rfbB (LGS26_02325).
(3) dTDP-4-oxo-6-deoxy-D-glucose <=> dTDP-4-dehydro-beta-L-rhamnose (R06514, EC 5.1.3.13). Catalysed by dTDP-4-dehydrorhamnose 3,5-epimerase: rfbC (LGS26_04605).
(4) dTDP-4-dehydro-beta-L-rhamnose <=> dTDP-L-rhamnose. dTDP-L-rhamnose + NADP+ <=> dTDP-4-dehydro-beta-L-rhamnose + NADPH + H+ (R02777, EC 1.1.1.133). Catalysed by dTDP-4-dehydrorhamnose reductase: rfbD (LGS26_04600).

Heme biosynthesis, plants and bacteria, glutamate => heme (module M00121, partly present):
(1) L-Glutamate <=> L-Glutamyl-tRNA(Glu). tRNA(Glu) + L-Glutamate + ATP <=> L-Glutamyl-tRNA(Glu) + Diphosphate + AMP (R05578, EC 6.1.1.17). Catalysed by glutamyl-tRNA synthetase: gltX (LGS26_02295).
(2) L-Glutamyl-tRNA(Glu) <=> (S)-4-Amino-5-oxopentanoate. L-Glutamyl-tRNA(Glu) + NADPH + H+ <=> (S)-4-Amino-5-oxopentanoate + tRNA(Glu) + NADP+ (R04109, EC 1.2.1.70). Catalysed by glutamyl-tRNA reductase: hemA (LGS26_02745).
(3) (S)-4-Amino-5-oxopentanoate <=> 5-Aminolevulinate. 5-Aminolevulinate <=> (S)-4-Amino-5-oxopentanoate (R02272, EC 5.4.3.8). Catalysed by glutamate-1-semialdehyde 2,1-aminomutase: hemL (LGS26_00600).
(4) 5-Aminolevulinate <=> Porphobilinogen. 2 5-Aminolevulinate <=> Porphobilinogen + 2 H2O (R00036, EC 4.2.1.24). Catalysed by porphobilinogen synthase: hemB (LGS26_05315).
(5) Porphobilinogen <=> Hydroxymethylbilane. 4 Porphobilinogen + H2O <=> Hydroxymethylbilane + 4 Ammonia (R00084, EC 2.5.1.61). Catalysed by hydroxymethylbilane synthase: hemC (LGS26_08465).
(6) Hydroxymethylbilane <=> Uroporphyrinogen III. Hydroxymethylbilane <=> Uroporphyrinogen III + H2O (R03165, EC 4.2.1.75). Catalysed by uroporphyrinogen III methyltransferase / synthase: cobA (LGS26_08470).
(7) Uroporphyrinogen III <=> Coproporphyrinogen III. Uroporphyrinogen III <=> Coproporphyrinogen III + 4 CO2 (R03197, EC 4.1.1.37). Catalysed by uroporphyrinogen decarboxylase: hemE (LGS26_05645).
(8) Coproporphyrinogen III <=> Protoporphyrinogen IX. Reaction R03220 or R06895. No gene is listed for this step.
(9) Protoporphyrinogen IX <=> Protoporphyrin. Protoporphyrinogen IX + 3 Oxygen <=> Protoporphyrin + 3 Hydrogen peroxide (R03222, EC 1.3.3.4). Catalysed by protoporphyrinogen/coproporphyrinogen III oxidase: hemG (LGS26_05655).
(10) Protoporphyrin <=> Heme. Protoporphyrin + Fe2+ <=> Heme + 2 H+ (R00310, EC 4.98.1.1). Catalysed by protoporphyrin/coproporphyrin ferrochelatase: hemH (LGS26_05650).

Riboflavin biosynthesis, plants and bacteria, GTP => riboflavin/FMN/FAD (module M00125, partly present):
(1) GTP <=> 2,5-Diamino-6-(5-phospho-D-ribosylamino)pyrimidin-4(3H)-one. GTP + 4 H2O <=> Formate + 2,5-Diamino-6-(5-phospho-D-ribosylamino)pyrimidin-4(3H)-one + 2 Orthophosphate (R00425, EC 3.5.4.25). Catalysed by 3,4-dihydroxy 2-butanone 4-phosphate synthase / GTP cyclohydrolase II: LGS26_04940.
(2) 2,5-Diamino-6-(5-phospho-D-ribosylamino)pyrimidin-4(3H)-one <=> 5-Amino-6-(5'-phosphoribosylamino)uracil. 2,5-Diamino-6-(5-phospho-D-ribosylamino)pyrimidin-4(3H)-one + H2O <=> 5-Amino-6-(5'-phosphoribosylamino)uracil + Ammonia (R03459, EC 3.5.4.26). Catalysed by diaminohydroxyphosphoribosylaminopyrimidine deaminase / 5-amino-6-(5-phosphoribosylamino)uracil reductase: ribD (LGS26_04930).
(3) 5-Amino-6-(5'-phosphoribosylamino)uracil <=> 5-Amino-6-(5'-phospho-D-ribitylamino)uracil. 5-Amino-6-(5'-phospho-D-ribitylamino)uracil + NADP+ <=> 5-Amino-6-(5'-phosphoribosylamino)uracil + NADPH + H+ (R03458, EC 1.1.1.193). Catalysed by diaminohydroxyphosphoribosylaminopyrimidine deaminase / 5-amino-6-(5-phosphoribosylamino)uracil reductase: ribD.
(4) 5-Amino-6-(5'-phospho-D-ribitylamino)uracil <=> 5-Amino-6-(1-D-ribitylamino)uracil. Reaction R07280. No gene is listed for this step.
(5) New starting compound: D-Ribulose 5-phosphate <=> L-3,4-Dihydroxybutan-2-one 4-phosphate. D-Ribulose 5-phosphate <=> L-3,4-Dihydroxybutan-2-one 4-phosphate + Formate (R07281, EC 4.1.99.12). Catalysed by 3,4-dihydroxy 2-butanone 4-phosphate synthase / GTP cyclohydrolase II: LGS26_04940.
(6) 5-Amino-6-(1-D-ribitylamino)uracil + L-3,4-Dihydroxybutan-2-one 4-phosphate <=> 6,7-Dimethyl-8-(D-ribityl)lumazine. 5-Amino-6-(1-D-ribitylamino)uracil + L-3,4-Dihydroxybutan-2-one 4-phosphate <=> 6,7-Dimethyl-8-(D-ribityl)lumazine + 2 H2O + Orthophosphate (R04457, EC 2.5.1.78). Catalysed by 6,7-dimethyl-8-ribityllumazine synthase: ribE (LGS26_04945).
(7) 6,7-Dimethyl-8-(D-ribityl)lumazine <=> Riboflavin. 2 6,7-Dimethyl-8-(D-ribityl)lumazine <=> Riboflavin + 5-Amino-6-(1-D-ribitylamino)uracil (R00066, EC 2.5.1.9). Catalysed by riboflavin synthase: LGS26_04935.
(8) Riboflavin <=> FMN. ATP + Riboflavin <=> ADP + FMN (R00549, EC 2.7.1.26). Catalysed by riboflavin kinase / FMN adenylyltransferase: LGS26_03220.
(9) FMN <=> FAD. ATP + FMN <=> Diphosphate + FAD (R00161, EC 2.7.7.2). Catalysed by riboflavin kinase / FMN adenylyltransferase: LGS26_03220.

Histidine biosynthesis, PRPP => histidine (module M00026, partly present):
(1) 5-Phospho-alpha-D-ribose 1-diphosphate <=> 1-(5-Phospho-D-ribosyl)-ATP. 1-(5-Phospho-D-ribosyl)-ATP + Diphosphate <=> ATP + 5-Phospho-alpha-D-ribose 1-diphosphate (R01071, EC 2.4.2.17). Catalysed by ATP phosphoribosyltransferase: hisG (LGS26_04830).
(2) 1-(5-Phospho-D-ribosyl)-ATP <=> Phosphoribosyl-AMP. Reaction R04035. No gene is listed for this step.
(3) Phosphoribosyl-AMP <=> 5-(5-Phospho-D-ribosylaminoformimino)-1-(5-phosphoribosyl)-imidazole-4-carboxamide. Phosphoribosyl-AMP + H2O <=> 5-(5-Phospho-D-ribosylaminoformimino)-1-(5-phosphoribosyl)-imidazole-4-carboxamide (R04037, EC 3.5.4.19). Catalysed by phosphoribosyl-AMP cyclohydrolase: hisI (LGS26_04835).
(4) 5-(5-Phospho-D-ribosylaminoformimino)-1-(5-phosphoribosyl)-imidazole-4-carboxamide <=> N-(5'-Phospho-D-1'-ribulosylformimino)-5-amino-1-(5''-phospho-D-ribosyl)-4-imidazolecarboxamide (R04640, EC 5.3.1.16). Catalysed by phosphoribosylformimino-5-aminoimidazole carboxamide ribotide isomerase: hisA (LGS26_00120).
(5) N-(5'-Phospho-D-1'-ribulosylformimino)-5-amino-1-(5''-phospho-D-ribosyl)-4-imidazolecarboxamide <=> D-erythro-1-(Imidazol-4-yl)glycerol 3-phosphate. N-(5'-Phospho-D-1'-ribulosylformimino)-5-amino-1-(5''-phospho-D-ribosyl)-4-imidazolecarboxamide + L-Glutamine <=> D-erythro-1-(Imidazol-4-yl)glycerol 3-phosphate + 1-(5'-Phosphoribosyl)-5-amino-4-imidazolecarboxamide + L-Glutamate (R04558, EC 4.3.2.10). Catalysed by imidazole glycerol-phosphate synthase subunit HisF: hisF (LGS26_06340); imidazole glycerol-phosphate synthase subunit HisH: hisH (LGS26_06335).
(6) D-erythro-1-(Imidazol-4-yl)glycerol 3-phosphate <=> 3-(Imidazol-4-yl)-2-oxopropyl phosphate. D-erythro-1-(Imidazol-4-yl)glycerol 3-phosphate <=> 3-(Imidazol-4-yl)-2-oxopropyl phosphate + H2O (R03457, EC 4.2.1.19). Catalysed by imidazoleglycerol-phosphate dehydratase: hisB (LGS26_07515).
(7) 3-(Imidazol-4-yl)-2-oxopropyl phosphate <=> L-Histidinol phosphate. L-Histidinol phosphate + 2-Oxoglutarate <=> 3-(Imidazol-4-yl)-2-oxopropyl phosphate + L-Glutamate (R03243, EC 2.6.1.9). Catalysed by histidinol-phosphate aminotransferase: hisC (LGS26_00215).
(8) L-Histidinol phosphate <=> L-Histidinol. Reaction R03013. No gene is listed for this step.
(9) L-Histidinol <=> L-Histidinal. L-Histidinol + NAD+ <=> L-Histidinal + NADH + H+ (R03012, EC 1.1.1.23). Catalysed by histidinol dehydrogenase: hisD (LGS26_01435).
(10) L-Histidinal <=> L-Histidine. L-Histidinal + H2O + NAD+ <=> L-Histidine + NADH + H+ (R01163, EC 1.1.1.23). Catalysed by histidinol dehydrogenase: hisD.

C5 isoprenoid biosynthesis, non-mevalonate pathway (module M00096, partly present):
(1) D-Glyceraldehyde 3-phosphate + Pyruvate <=> 1-Deoxy-D-xylulose 5-phosphate. Pyruvate + D-Glyceraldehyde 3-phosphate <=> 1-Deoxy-D-xylulose 5-phosphate + CO2 (R05636, EC 2.2.1.7). Catalysed by 1-deoxy-D-xylulose-5-phosphate synthase: dxs (LGS26_06705).
(2) 1-Deoxy-D-xylulose 5-phosphate <=> 2-C-Methyl-D-erythritol 4-phosphate. 2-C-Methyl-D-erythritol 4-phosphate + NADP+ <=> 1-Deoxy-D-xylulose 5-phosphate + NADPH + H+ (R05688, EC 1.1.1.267). Catalysed by 1-deoxy-D-xylulose-5-phosphate reductoisomerase: LGS26_03870.
(3) 2-C-Methyl-D-erythritol 4-phosphate <=> 4-(Cytidine 5'-diphospho)-2-C-methyl-D-erythritol. 2-C-Methyl-D-erythritol 4-phosphate + CTP <=> 4-(Cytidine 5'-diphospho)-2-C-methyl-D-erythritol + Diphosphate (R05633, EC 2.7.7.60). Catalysed by 2-C-methyl-D-erythritol 4-phosphate cytidylyltransferase: ispD (LGS26_08195).
(4) 4-(Cytidine 5'-diphospho)-2-C-methyl-D-erythritol <=> 2-Phospho-4-(cytidine 5'-diphospho)-2-C-methyl-D-erythritol. 4-(Cytidine 5'-diphospho)-2-C-methyl-D-erythritol + ATP <=> 2-Phospho-4-(cytidine 5'-diphospho)-2-C-methyl-D-erythritol + ADP (R05634, EC 2.7.1.148). Catalysed by 4-diphosphocytidyl-2-C-methyl-D-erythritol kinase: ispE (LGS26_04155).
(5) 2-Phospho-4-(cytidine 5'-diphospho)-2-C-methyl-D-erythritol <=> 2-C-Methyl-D-erythritol 2,4-cyclodiphosphate. 2-Phospho-4-(cytidine 5'-diphospho)-2-C-methyl-D-erythritol <=> 2-C-Methyl-D-erythritol 2,4-cyclodiphosphate + CMP (R05637, EC 4.6.1.12). Catalysed by 2-C-methyl-D-erythritol 2,4-cyclodiphosphate synthase: ispF (LGS26_08190).
(6) 2-C-Methyl-D-erythritol 2,4-cyclodiphosphate <=> 1-Hydroxy-2-methyl-2-butenyl 4-diphosphate. 2-C-Methyl-D-erythritol 2,4-cyclodiphosphate + 2 Reduced ferredoxin <=> 1-Hydroxy-2-methyl-2-butenyl 4-diphosphate + H2O + 2 Oxidized ferredoxin (R08689, EC 1.17.7.1). Catalysed by (E)-4-hydroxy-3-methylbut-2-enyl-diphosphate synthase: ispG (LGS26_00145). Alternatively: 1-Hydroxy-2-methyl-2-butenyl 4-diphosphate + H2O + Oxidized flavodoxin <=> 2-C-Methyl-D-erythritol 2,4-cyclodiphosphate + Reduced flavodoxin (R10859, EC 1.17.7.3). Catalysed by (E)-4-hydroxy-3-methylbut-2-enyl-diphosphate synthase: ispG.
(7) 1-Hydroxy-2-methyl-2-butenyl 4-diphosphate <=> Isopentenyl diphosphate. Reaction R05884. No gene is listed for this step.
(8) Isopentenyl diphosphate <=> Dimethylallyl diphosphate. Reaction R01123. No gene is listed for this step.

Siroheme biosynthesis, glutamyl-tRNA => siroheme (module M00846, partly present):
(1) L-Glutamyl-tRNA(Glu) <=> (S)-4-Amino-5-oxopentanoate. Reaction R04109 (hemA), as in step 2 of module M00121.
(2) (S)-4-Amino-5-oxopentanoate <=> 5-Aminolevulinate. Reaction R02272 (hemL), as in step 3 of module M00121.
(3) 5-Aminolevulinate <=> Porphobilinogen. Reaction R00036 (hemB), as in step 4 of module M00121.
(4) Porphobilinogen <=> Hydroxymethylbilane. Reaction R00084 (hemC), as in step 5 of module M00121.
(5) Hydroxymethylbilane <=> Uroporphyrinogen III. Reaction R03165 (cobA), as in step 6 of module M00121.
(6) Uroporphyrinogen III <=> Precorrin 2. 2 S-Adenosyl-L-methionine + Uroporphyrinogen III <=> 2 S-Adenosyl-L-homocysteine + Precorrin 2 (R03194, EC 2.1.1.107). Catalysed by uroporphyrinogen III methyltransferase / synthase: cobA.
(7) Precorrin 2 <=> Sirohydrochlorin. Precorrin 2 + NAD+ <=> Sirohydrochlorin + NADH + H+ (R03947, EC 1.3.1.76). Catalysed by precorrin-2 dehydrogenase: LGS26_02755.
(8) Sirohydrochlorin <=> Siroheme. Reaction R02864. No gene is listed for this step.

Threonine biosynthesis, aspartate => homoserine => threonine (module M00018, partly present):
(1) L-Aspartate <=> 4-Phospho-L-aspartate. Reaction R00480 (LGS26_08790), as in step 1 of module M00527.
(2) 4-Phospho-L-aspartate <=> L-Aspartate 4-semialdehyde. Reaction R02291 (LGS26_03830), as in step 2 of module M00527.
(3) L-Aspartate 4-semialdehyde <=> L-Homoserine. L-Homoserine + NAD+ <=> L-Aspartate 4-semialdehyde + NADH + H+ (R01773, EC 1.1.1.3). Catalysed by homoserine dehydrogenase: LGS26_04580. Alternatively: L-Homoserine + NADP+ <=> L-Aspartate 4-semialdehyde + NADPH + H+ (R01775, EC 1.1.1.3). Catalysed by homoserine dehydrogenase: LGS26_04580.
(4) L-Homoserine <=> O-Phospho-L-homoserine. Reaction R01771. No gene is listed for this step.
(5) O-Phospho-L-homoserine <=> L-Threonine. O-Phospho-L-homoserine + H2O <=> L-Threonine + Orthophosphate (R01466, EC 4.2.3.1). Catalysed by threonine synthase: thrC (LGS26_04405).

Ornithine-ammonia cycle (module M00978, partly present):
(1) Ammonia <=> L-Glutamine. ATP + L-Glutamate + Ammonia <=> ADP + Orthophosphate + L-Glutamine (R00253, EC 6.3.1.2). Catalysed by glutamine synthetase: glnA (LGS26_02665).
(2) L-Glutamine <=> Carbamoyl phosphate. 2 ATP + L-Glutamine + HCO3- + H2O <=> 2 ADP + Orthophosphate + L-Glutamate + Carbamoyl phosphate (R00575, EC 6.3.5.5). Catalysed by carbamoyl-phosphate synthase large subunit: carB (LGS26_02450); carbamoyl-phosphate synthase small subunit: carA (LGS26_02455).
(3) Carbamoyl phosphate <=> L-Citrulline. Carbamoyl phosphate + L-Ornithine <=> Orthophosphate + L-Citrulline (R01398, EC 2.1.3.3). Catalysed by ornithine carbamoyltransferase: argF (LGS26_02795).
(4) L-Citrulline <=> N-(L-Arginino)succinate. ATP + L-Citrulline + L-Aspartate <=> AMP + Diphosphate + N-(L-Arginino)succinate (R01954, EC 6.3.4.5). Catalysed by argininosuccinate synthase: LGS26_02790.
(5) N-(L-Arginino)succinate <=> L-Arginine. N-(L-Arginino)succinate <=> Fumarate + L-Arginine (R01086, EC 4.3.2.1). Catalysed by argininosuccinate lyase: argH (LGS26_09120).
(6) L-Arginine <=> CO2 + Ammonia. Reaction R13308. No gene is listed for this step.

C10-C20 isoprenoid biosynthesis, bacteria (module M00364, partly present):
(1) Dimethylallyl diphosphate + Isopentenyl diphosphate <=> Geranyl diphosphate. Dimethylallyl diphosphate + Isopentenyl diphosphate <=> Diphosphate + Geranyl diphosphate (R01658, EC 2.5.1.1). Catalysed by geranylgeranyl diphosphate synthase, type II: LGS26_06700.
(2) Geranyl diphosphate + Isopentenyl diphosphate <=> trans,trans-Farnesyl diphosphate. Geranyl diphosphate + Isopentenyl diphosphate <=> Diphosphate + trans,trans-Farnesyl diphosphate (R02003, EC 2.5.1.10). Catalysed by geranylgeranyl diphosphate synthase, type II: LGS26_06700.
(3) trans,trans-Farnesyl diphosphate + Isopentenyl diphosphate <=> Geranylgeranyl diphosphate. trans,trans-Farnesyl diphosphate + Isopentenyl diphosphate <=> Diphosphate + Geranylgeranyl diphosphate (R02061, EC 2.5.1.29). Catalysed by geranylgeranyl diphosphate synthase, type II: LGS26_06700.

Trehalose biosynthesis, D-glucose-1P => trehalose (module M00565, partly present):
(1) D-Glucose 1-phosphate <=> ADP-glucose. ATP + D-Glucose 1-phosphate <=> Diphosphate + ADP-glucose (R00948, EC 2.7.7.27). Catalysed by glucose-1-phosphate adenylyltransferase: LGS26_00555, LGS26_08415.
(2) ADP-glucose <=> Amylose. ADP-glucose + Amylose <=> ADP + Amylose (R02421, EC 2.4.1.21). Catalysed by starch synthase: LGS26_07295.
(3) Amylose <=> Starch (R02110, EC 2.4.1.18). Catalysed by 1,4-alpha-glucan branching enzyme: glgB (LGS26_08000).
(4) Starch <=> Maltodextrin. Reaction R11261. No gene is listed for this step.
(5) Maltodextrin <=> 1-alpha-D-[(1->4)-alpha-D-Glucosyl](n-1)-alpha-D-glucopyranoside. Reaction R01824. No gene is listed for this step.
(6) 1-alpha-D-[(1->4)-alpha-D-Glucosyl](n-1)-alpha-D-glucopyranoside <=> alpha,alpha-Trehalose. Reaction R11256. No gene is listed for this step.

Heme biosynthesis, archaea, siroheme => heme (module M00847, partly present):
(1) Siroheme <=> 12,18-Didecarboxysiroheme. Reaction R12000. No gene is listed for this step.
(2) 12,18-Didecarboxysiroheme <=> Fe-coproporphyrin III (R12001). Catalysed by Fe-coproporphyrin III synthase: LGS26_04195.
(3) Fe-coproporphyrin III <=> Heme. Fe-coproporphyrin III + 2 S-Adenosyl-L-methionine <=> Heme + 2 CO2 + 2 5'-Deoxyadenosine + 2 L-Methionine (R12002, EC 1.3.98.6). Catalysed by AdoMet-dependent heme synthase: LGS26_05640.

Further reactions:
* trans-Anhydromevalonate 5-phosphate <=> Isopentenyl phosphate. trans-Anhydromevalonate 5-phosphate <=> Isopentenyl phosphate + CO2 (R12895, EC 4.1.1.126). Catalysed by flavin prenyltransferase: LGS26_03440.
* D-Ribulose 1,5-bisphosphate <=> 2-Phosphoglycolate + 3-Phospho-D-glycerate. D-Ribulose 1,5-bisphosphate + Oxygen <=> 3-Phospho-D-glycerate + 2-Phosphoglycolate (R03140, EC 4.1.1.39). Catalysed by ribulose-bisphosphate carboxylase large chain: LGS26_02365.
* Glycolate + Oxygen <=> Glyoxylate + Hydrogen peroxide (R00475, EC 1.1.3.15). Catalysed by glycolate dehydrogenase FAD-linked subunit: LGS26_08200; glycolate dehydrogenase iron-sulfur subunit: LGS26_08105.
* Glycine <=> L-Serine. 5,10-Methylenetetrahydrofolate + Glycine + H2O <=> Tetrahydrofolate + L-Serine (R00945, EC 2.1.2.1). Catalysed by glycine hydroxymethyltransferase: LGS26_04915.
* Demethylmenaquinol <=> Menaquinol. Demethylmenaquinol + S-Adenosyl-L-methionine <=> Menaquinol + S-Adenosyl-L-homocysteine (R09736, EC 2.1.1.163). Catalysed by demethylmenaquinone methyltransferase / 2-methoxy-6-polyprenyl-1,4-benzoquinol methylase: LGS26_06805.
* 4-Hydroxybenzoate + all-trans-Polyprenyl diphosphate <=> 4-Hydroxy-3-polyprenylbenzoate. all-trans-Polyprenyl diphosphate + 4-Hydroxybenzoate <=> 4-Hydroxy-3-polyprenylbenzoate + Diphosphate (R05000, EC 2.5.1.39). Catalysed by 4-hydroxybenzoate polyprenyltransferase: ubiA (LGS26_03435).
* 4-Hydroxy-3-polyprenylbenzoate <=> 2-Polyprenylphenol. 2-Polyprenylphenol + CO2 <=> 4-Hydroxy-3-polyprenylbenzoate (R04985, EC 4.1.1.98). Catalysed by 4-hydroxy-3-polyprenylbenzoate decarboxylase: LGS26_03445; flavin prenyltransferase: LGS26_03440.
* 2-Methoxy-6-all-trans-polyprenyl-1,4-benzoquinol <=> 5-Methoxy-2-methyl-3-(all-trans-polyprenyl)benzene-1,4-diol. S-Adenosyl-L-methionine + 2-Methoxy-6-all-trans-polyprenyl-1,4-benzoquinol <=> S-Adenosyl-L-homocysteine + 5-Methoxy-2-methyl-3-(all-trans-polyprenyl)benzene-1,4-diol (R09737, EC 2.1.1.201). Catalysed by demethylmenaquinone methyltransferase / 2-methoxy-6-polyprenyl-1,4-benzoquinol methylase: LGS26_06805.
* D-Fructose 6-phosphate <=> D-Mannose 6-phosphate. D-Mannose 6-phosphate <=> D-Fructose 6-phosphate (R00772, EC 5.3.1.8). Catalysed by mannose-1-phosphate guanylyltransferase / mannose-6-phosphate isomerase: LGS26_05550.
* D-Mannose 6-phosphate <=> D-Mannose 1-phosphate (R01818, EC 5.4.2.8). Catalysed by phosphomannomutase / phosphoglucomutase: LGS26_00895.
* D-Mannose 1-phosphate <=> GDP-mannose. GTP + D-Mannose 1-phosphate <=> Diphosphate + GDP-mannose (R00885, EC 2.7.7.13). Catalysed by mannose-1-phosphate guanylyltransferase: LGS26_05740; mannose-1-phosphate guanylyltransferase: LGS26_04540; mannose-1-phosphate guanylyltransferase / mannose-6-phosphate isomerase: LGS26_05550.
